Cystobacter fuscus strain DSM 52655 (danielriosgarza/state_of_the_art_gapfilling): Ascorbate and aldarate metabolism
Organism: Cystobacter fuscus
4 reactions and 3 genes.
The model file names no subsystems; reactions are grouped by the subsystem or pathway that their identifiers have in BiGG, VMH, KEGG or MetaCyc, so a group may be only a fragment of its pathway.

reaction | equation | compartment | EC | gene rule | PMID
rxn03887_c: galactarate hydro-lyase (5-dehydro-4-deoxy-D-glucarate-forming) | D-Mucic acid -> H2O + 5-Dehydro-4-deoxy-D-glucarate | cytosol | 4.2.1.42 | 43_._3_._peg_._4736 | -
rxn01634_c: 5-Dehydro-4-deoxy-D-glucarate hydro-lyase (decarboxylating) | H+ + 5-Dehydro-4-deoxy-D-glucarate -> H2O + CO2 + 2,5-Dioxopentanoate | cytosol | 4.2.1.41 | 43_._3_._peg_._4731 | -
rxn07845_c: D-glucarate hydro-lyase | D-Glucarate -> H2O + 2-Dehydro-3-deoxy-D-glucarate | cytosol | 4.2.1.40 | 43_._3_._peg_._4734 | -
rxn01989_c: D-Glucarate hydro-lyase | D-Glucarate -> H2O + 5-Dehydro-4-deoxy-D-glucarate | cytosol | 4.2.1.40 | 43_._3_._peg_._4734 | -